One subsystem of EMBL GEMs Butyrivibrio proteoclasticus P6B7, a genome-scale metabolic model of Butyrivibrio proteoclasticus P6B7: 9 reactions and 13 genes.
The model file names no subsystems; reactions are grouped by the subsystem or pathway that their identifiers have in BiGG, VMH, KEGG or MetaCyc, so a group may be only a fragment of its pathway.

1. 2-dehydro-3-deoxy-phosphogluconate aldolase, EC 4.1.2.55
   2-Dehydro-3-deoxy-D-gluconate 6-phosphate -> Glyceraldehyde 3-phosphate + Pyruvate  (cytosol)
   Genes: WP_026653247.1

2. Transaldolase, EC 2.2.1.2
   Glyceraldehyde 3-phosphate + Sedoheptulose 7-phosphate <-> D-Erythrose 4-phosphate + D-Fructose 6-phosphate  (cytosol)
   Genes: WP_026651161.1

3. Sedoheptulose 1,7-bisphosphate D-glyceraldehyde-3-phosphate-lyase, EC 4.1.2.13
   Sedoheptulose 1,7-bisphosphate <-> Dihydroxyacetone phosphate + D-Erythrose 4-phosphate  (cytosol)

4. Transketolase, EC 2.2.1.1
   D-Erythrose 4-phosphate + D-Xylulose 5-phosphate <-> D-Fructose 6-phosphate + Glyceraldehyde 3-phosphate  (cytosol)
   Genes: (WP_026651508.1 and WP_026651509.1) or (WP_026653793.1 and WP_026653794.1)

5. Transketolase, EC 2.2.1.1
   Alpha-D-Ribose 5-phosphate + D-Xylulose 5-phosphate <-> Glyceraldehyde 3-phosphate + Sedoheptulose 7-phosphate  (cytosol)
   Genes: (WP_026651508.1 and WP_026651509.1) or (WP_026653793.1 and WP_026653794.1)

6. Phosphofructokinase (s7p), EC 2.7.1.11
   ATP + Sedoheptulose 7-phosphate -> ADP + H+ + Sedoheptulose 1,7-bisphosphate  (cytosol)
   Genes: WP_026651737.1 or WP_026653068.1

7. Glucose 6 phosphate isomerase, EC 5.3.1.9
   D-Glucose 6-phosphate <-> Beta D glucose 6 phosphate  (cytosol)
   Genes: WP_026651393.1

8. Ribose-5-phosphate isomerase, EC 5.3.1.6
   Alpha-D-Ribose 5-phosphate <-> D-Ribulose 5-phosphate  (cytosol)
   Genes: WP_026653016.1 or WP_026653276.1

9. Ribulose 5-phosphate 3-epimerase, EC 5.1.3.1
   D-Ribulose 5-phosphate <-> D-Xylulose 5-phosphate  (cytosol)
   Genes: WP_026651511.1 or WP_034465531.1

Genes: WP_026653247.1, WP_026651393.1, WP_026651737.1, WP_026653068.1, WP_026651511.1, WP_034465531.1, WP_026653016.1, WP_026653276.1, WP_026651161.1, WP_026651508.1, WP_026651509.1, WP_026653793.1, WP_026653794.1

Subsystem: Pentose phosphate pathway